linamarin degradation in an organism or community that the file does not name
Subsystem of filtered-Reactions.tbl (DriesClose/Validation-PaRMMoSaHN), a genome-scale metabolic model of an organism or community that the file does not name. It holds 15 reactions and 5 genes.

1. cellobiose glucohydrolase, EC 3.2.1.21
   H2O + CELB -> 2 beta-D-Glucose  (cytosol)
   Genes: EGBHEG_06150 or EGBHEG_07695 or EGBHEG_08360 or EGBHEG_08370 or EGBHEG_13035

2. cellobiose glucohydrolase, EC 3.2.1.21
   H2O + CELB -> 2 D-Glucose  (cytosol)
   Genes: EGBHEG_06150 or EGBHEG_07695 or EGBHEG_08360 or EGBHEG_08370 or EGBHEG_13035

3. beta-glucosidase (methyl-alpha-D-glucoside), EC 3.2.1.21
   H2O + alpha-Methyl-D-glucoside <-> D-Glucose + Methanol  (cytosol)
   Genes: EGBHEG_06150 or EGBHEG_07695 or EGBHEG_08360 or EGBHEG_08370 or EGBHEG_13035

4. beta-glucosidase, EC 3.2.1.21
   H2O + beta-Methylglucoside <-> D-Glucose + Methanol  (cytosol)
   Genes: EGBHEG_06150 or EGBHEG_07695 or EGBHEG_08360 or EGBHEG_08370 or EGBHEG_13035

5. beta-D-Glucosyl-2-coumarinate glucohydrolase, EC 3.2.1.21
   H2O + beta-D-Glucosyl-2-coumarinate -> D-Glucose + 2-Coumarinate  (cytosol)
   Genes: EGBHEG_06150 or EGBHEG_07695 or EGBHEG_08360 or EGBHEG_08370 or EGBHEG_13035

6. D-Glucoside glucohydrolase, EC 3.2.1.21
   H2O + D-Glucoside -> D-Glucose + ROH  (cytosol)
   Genes: EGBHEG_06150 or EGBHEG_07695 or EGBHEG_08360 or EGBHEG_08370 or EGBHEG_13035

7. Cyanoglycoside glucohydrolase, EC 3.2.1.21
   H2O + Cyanoglycoside -> D-Glucose + Cyanohydrin  (cytosol)
   Genes: EGBHEG_06150 or EGBHEG_07695 or EGBHEG_08360 or EGBHEG_08370 or EGBHEG_13035
   KEGG R04949; MetaNetX MNXR109242

8. cellobiose glucohydrolase, EC 3.2.1.21
   H2O + beta-Cellobiose -> 2 beta-D-Glucose  (cytosol)
   Genes: EGBHEG_06150 or EGBHEG_07695 or EGBHEG_08360 or EGBHEG_08370 or EGBHEG_13035

9. cellobiose glucohydrolase, EC 3.2.1.21
   H2O + alpha-Cellobiose -> 2 ALPHA-D-GLUCOSE  (cytosol)
   Genes: EGBHEG_06150 or EGBHEG_07695 or EGBHEG_08360 or EGBHEG_08370 or EGBHEG_13035

10. Cyanoglycoside glucohydrolase, EC 3.2.1.21
   H2O + Cyanoglycoside -> beta-D-Glucose + Cyanohydrin  (cytosol)
   Genes: EGBHEG_06150 or EGBHEG_07695 or EGBHEG_08360 or EGBHEG_08370 or EGBHEG_13035

11. Cyanoglycoside glucohydrolase, EC 3.2.1.21
   H2O + Cyanoglycoside -> Cyanohydrin + ALPHA-D-GLUCOSE  (cytosol)
   Genes: EGBHEG_06150 or EGBHEG_07695 or EGBHEG_08360 or EGBHEG_08370 or EGBHEG_13035

12. beta-D-Glucosyl-2-coumarinate glucohydrolase, EC 3.2.1.21
   H2O + beta-D-Glucosyl-2-coumarinate -> beta-D-Glucose + 2-Coumarinate  (cytosol)
   Genes: EGBHEG_06150 or EGBHEG_07695 or EGBHEG_08360 or EGBHEG_08370 or EGBHEG_13035

13. beta-D-Glucosyl-2-coumarinate glucohydrolase, EC 3.2.1.21
   H2O + beta-D-Glucosyl-2-coumarinate -> 2-Coumarinate + ALPHA-D-GLUCOSE  (cytosol)
   Genes: EGBHEG_06150 or EGBHEG_07695 or EGBHEG_08360 or EGBHEG_08370 or EGBHEG_13035

14. 1,4-beta-D-Glucan glucohydrolase, EC 3.2.1.21
   H2O + Cellulose -> beta-D-Glucose  (cytosol)
   Genes: EGBHEG_06150 or EGBHEG_07695 or EGBHEG_08360 or EGBHEG_08370 or EGBHEG_13035

15. Extracellular cellulose degradation, EC 3.2.1.21
   499 H2O + Cellulose-e0 -> 500 D-Glucose  (extracellular space)
   Genes: EGBHEG_06150 or EGBHEG_07695 or EGBHEG_08360 or EGBHEG_08370 or EGBHEG_13035